# O-Antigen repeat unit biosynthesis - Arthrobacter sp. 'calajunan' LS16
KEGG pathway arl00542
Organism: Arthrobacter sp. 'calajunan' LS16 (Prokaryotes > Bacteria > Actinomycetota > Arthrobacter)
The steps and any description are KEGG's general ones. This genome's genes are matched to them by orthology.
Only part of this genome's gene assignments is listed here.
Class: Metabolism > Glycan biosynthesis and metabolism

Genes:
* AFL94_05970: UDP-N-acetylmuramyl pentapeptide phosphotransferase [K02851; EC 2.7.8.33, 2.7.8.35]
